. (ModelSEED/MicrobiomeNotebooks): Glycine, serine and threonine metabolism
Organism: Bacteroides sp. D2
23 reactions and 26 genes.
The model file names no subsystems; reactions are grouped by the subsystem or pathway that their identifiers have in BiGG, VMH, KEGG or MetaCyc, so a group may be only a fragment of its pathway.

- ATP + L-Aspartate ⇌ ADP + 4-Phospho-L-aspartate in the cytosol. ATP:L-aspartate 4-phosphotransferase (EC 2.7.2.4), encoded by KJGNCK_01055 or KJGNCK_09085 or KJGNCK_23115.
- NADPH + H+ + 4-Phospho-L-aspartate → NADP + Phosphate + L-Aspartate4-semialdehyde in the cytosol. L-Aspartate-4-semialdehyde:NADP+ oxidoreductase (phosphorylating) (EC 1.2.1.11), encoded by KJGNCK_02270.
- NAD + L-Homoserine ⇌ NADH + H+ + L-Aspartate4-semialdehyde in the cytosol. L-Homoserine:NAD+ oxidoreductase (EC 1.1.1.3), encoded by KJGNCK_01055.
- NADP + L-Homoserine ⇌ NADPH + H+ + L-Aspartate4-semialdehyde in the cytosol. L-Homoserine:NADP+ oxidoreductase (EC 1.1.1.3), encoded by KJGNCK_01055.
- ATP + Glycerate → ADP + H+ + 3-Phosphoglycerate in the cytosol. ATP:(R)-glycerate 3-phosphotransferase (EC 2.7.1.31), encoded by KJGNCK_07170 or KJGNCK_07430.
- NAD + 3-Phosphoglycerate ⇌ NADH + H+ + 3-Phosphonooxypyruvate in the cytosol. 3-Phospho-D-glycerate:NAD+ 2-oxidoreductase (EC 1.1.1.95), encoded by KJGNCK_07565 or KJGNCK_16945 or KJGNCK_17225.
- 2-Oxoglutarate + phosphoserine ⇌ L-Glutamate + 3-Phosphonooxypyruvate in the cytosol. 3-Phosphoserine:2-oxoglutarate aminotransferase (EC 2.6.1.52), encoded by KJGNCK_17220.
- NADP + Glycerate ⇌ NADPH + H+ + Hydroxypyruvate in the cytosol. D-Glycerate:NADP+ 2-oxidoreductase (EC 1.1.1.79, 1.1.1.81), encoded by KJGNCK_04270.
- NAD + Glycerate ⇌ NADH + H+ + Hydroxypyruvate in the cytosol. D-Glycerate:NAD+ 2-oxidoreductase (EC 1.1.1.26, 1.1.1.29, 1.1.1.81), encoded by KJGNCK_04270 or KJGNCK_16945.
- H2O + phosphoserine → Phosphate + L-Serine in the cytosol. O-phospho-L-serine phosphohydrolase (EC 3.1.3.3), encoded by KJGNCK_19385.
- L-Serine → NH3 + Pyruvate in the cytosol. L-serine ammonia-lyase (EC 4.2.1.13, 4.3.1.17, 4.3.1.19), encoded by KJGNCK_13595 and KJGNCK_13595.
- Pyruvate + L-Serine → L-Alanine + Hydroxypyruvate in the cytosol. L-Serine:pyruvate aminotransferase (EC 2.6.1.51), no gene assigned.
- H2O + Glycine + 5-10-Methylenetetrahydrofolate ⇌ L-Serine + Tetrahydrofolate in the cytosol. 5,10-Methylenetetrahydrofolate:glycine hydroxymethyltransferase (EC 2.1.2.1), encoded by KJGNCK_20565.
- L-Serine + Indoleglycerol phosphate → H2O + L-Tryptophan + Glyceraldehyde3-phosphate in the cytosol. L-serine hydro-lyase [adding 1-C-(indol-3-yl)glycerol 3-phosphate; L-tryptophan and glyceraldehyde-3-phosphate-forming] (EC 4.2.1.20), encoded by KJGNCK_22045 and KJGNCK_22075.
- Tetrahydrofolate + S-Aminomethyldihydrolipoylprotein → NH3 + 5-10-Methylenetetrahydrofolate + Dihydrolipolprotein in the cytosol. S-aminomethyldihydrolipoylprotein:(6S)-tetrahydrofolate aminomethyltransferase (ammonia-forming) (EC 2.1.2.10), encoded by KJGNCK_12980 and KJGNCK_08775.
- NAD + Dihydrolipolprotein ⇌ NADH + H+ + Lipoylprotein in the cytosol. dihydrolipoylprotein:NAD+ oxidoreductase (EC 1.8.1.4), encoded by KJGNCK_04965.
- Glycine + H+ + Lipoylprotein → CO2 + S-Aminomethyldihydrolipoylprotein in the cytosol. glycine:lipoylprotein oxidoreductase (decarboxylating and acceptor-aminomethylating) (EC 1.4.4.2), encoded by KJGNCK_17255.
- H2O + O-Phospho-L-homoserine → Phosphate + L-Threonine in the cytosol. O-phospho-L-homoserine phosphate-lyase (adding water;L-threonine-forming) (EC 4.2.3.1, 4.2.99.2), encoded by KJGNCK_01045.
- NAD + L-Threonine ⇌ NADH + H+ + L-2-Amino-acetoacetate in the cytosol. L-Threonine:NAD+ oxidoreductase (EC 1.1.1.103), encoded by KJGNCK_23085.
- L-Threonine ⇌ Glycine + Acetaldehyde in the cytosol. L-threonine acetaldehyde-lyase (glycine-forming) (EC 4.1.2.5), encoded by KJGNCK_25445.
- L-Allothreonine ⇌ Glycine + Acetaldehyde in the cytosol. L-Allothreonine acetaldehyde-lyase (EC 4.1.2.48, 4.1.2.49, 4.1.2.5), encoded by KJGNCK_25445.
- Acetyl-CoA + Glycine → CoA + L-2-Amino-acetoacetate in the cytosol. Acetyl-CoA:glycine C-acetyltransferase (EC 2.3.1.29), encoded by KJGNCK_23090.
- NAD + Choline ⇌ NADH + H+ + Betaine aldehyde in the cytosol. choline dehydrogenase (EC 1.1.1.1), encoded by KJGNCK_09425 or KJGNCK_22035.